beta-Alanine metabolism in Anaerostipes hadrus 2 (metagenomic species pangenome msp_0554)
Subsystem of Gut microbiome atlas model msp_0554, a genome-scale metabolic model of Anaerostipes hadrus 2 (metagenomic species pangenome msp_0554). It holds 5 reactions.
The model file names no subsystems; reactions are grouped by the subsystem or pathway that their identifiers have in BiGG, VMH, KEGG or MetaCyc, so a group may be only a fragment of its pathway.

1. L-Aspartate 1-carboxy-lyase, EC 4.1.1.11, 4.1.1.15
   L-Aspartate + H+ => CO2 + beta-Alanine  (cytosol)

2. 3-Aminopropanoate:2-oxoglutarate aminotransferase, EC 2.6.1.19, 2.6.1.55
   2-Oxoglutarate + beta-Alanine <=> L-Glutamate + 3-Oxopropanoate  (cytosol)

3. (R)-Pantoate:beta-alanine ligase (AMP-forming), EC 6.3.2.1
   ATP + beta-Alanine + Pantoate => PPi + AMP + PAN  (cytosol)

4. beta-Aminopropion aldehyde:NAD+ oxidoreductase, EC 1.2.1.3
   H2O + NAD + 3-Aminopropanal => NADH + 2 H+ + beta-Alanine  (cytosol)

5. Propanoyl-CoA:(acceptor) 2,3-oxidoreductase, EC 1.3.99.3
   Acrylyl-CoA + FADH2 => FAD + Propionyl-CoA  (cytosol)